Zeatin biosynthesis in secondary endosymbiont of Ctenarytaina eucalypti
Subsystem of Path2Models BMID000000142414, a genome-scale metabolic model of secondary endosymbiont of Ctenarytaina eucalypti. It holds 1 reaction and 1 gene.
The model assigns no subsystems; reactions are grouped by the KEGG pathway of their KEGG reaction, so a group may be only a fragment of its pathway. Arrows are two-way because the pipeline did not curate directions.

reaction | equation | compartment | EC | gene rule | PMID
MNXR59223_i: delta2-isopentenyl-diphosphate:tRNA isopentenyltransferase | Dimethylallyl diphosphate + polynucleotide <-> diphosphate(3-) + tRNA containing 6-isopentenyladenosine | intracellular | 2.5.1.75, 2.5.1.8 | A359_04790 | -